One subsystem of Escherichia coli UTI89 UPEC (Bhagyasri20/ScRNA_seq), a genome-scale metabolic model of Escherichia coli UTI89: 16 reactions and 32 genes.
The model file names no subsystems; reactions are grouped by the subsystem or pathway that their identifiers have in BiGG, VMH, KEGG or MetaCyc, so a group may be only a fragment of its pathway.

reaction | equation | compartment | EC | gene rule | PMID
Aconitase (half-reaction A, Citrate hydro-lyase) | Citrate <=> Cis-aconitate(3-) + H2O | cytosol | 4.2.1.3 | 364106.8.peg.1585 or 364106.8.peg.259 | -
Aconitase (half-reaction B, Isocitrate hydro-lyase) | Cis-aconitate(3-) + H2O <=> Isocitrate | cytosol | 4.2.1.3 | 364106.8.peg.1585 or 364106.8.peg.259 | -
Isocitrate Dehydrogenase (NADP) | Isocitrate + NADP+ => 2-Oxoglutarate + CO2 + NADPH | cytosol | - | 364106.8.1339_7.peg or 364106.8.1399_7.peg | -
2-oxoglutarate dehydrogenase | 2-Oxoglutarate + H+ + Thiamine diphosphate => CO2 + 3-Carboxy-1-hydroxypropyl-ThPP | cytosol | - | 364106.8.257_13.peg or 364106.8.4508_11.peg or 364106.8.4509_12.peg or 364106.8.4510_13.peg or 364106.8.817_11.peg or 364106.8.818_12.peg | -
3-Carboxy-1-hydroxypropyl-ThPP:lipoamide | 3-Carboxy-1-hydroxypropyl-ThPP + Lipoamide <=> S-Succinyldihydrolipoamide + Thiamine diphosphate | cytosol | - | 364106.8.257_13.peg or 364106.8.4508_11.peg or 364106.8.4509_12.peg or 364106.8.4510_13.peg or 364106.8.817_11.peg or 364106.8.818_12.peg | -
Oxaloacetate synthase, reversible | Citrate + CoA + H+ <=> Acetyl-CoA + H2O + Oxaloacetate | cytosol | - | 364106.8.811.peg | -
Malate Dehydrogenase | (S)-Malate + NAD+ <=> H+ + NADH + Oxaloacetate | cytosol | 1.1.1.299, 1.1.1.37 | 364106.8.3408_38.peg or 364106.8.3622_38.peg or 364106.8.4514_38.peg or 364106.8.888_38.peg | -
Citrate Lyase | Citrate => Acetate + Oxaloacetate | cytosol | 4.1.3.6 | 364106.8.peg.720 and 364106.8.peg.721 and 364106.8.peg.722 | -
Succinyl-CoA synthetase (ADP-forming) | ATP-energy + CoA + Succinate <=> ADP + phosphate + Succinyl-CoA | cytosol | 6.2.1.5 | 364106.8.4511_21.peg or 364106.8.4512_20.peg or 364106.8.819_21.peg or 364106.8.820_20.peg | -
Succinyl-CoA:enzyme N6-(dihydrolipoyl)lysine S-succinyltransferase, irreversible | Dihydrolipoamide + Succinyl-CoA => CoA + S-Succinyldihydrolipoamide | cytosol | - | 364106.8.257_13.peg or 364106.8.4508_11.peg or 364106.8.4509_12.peg or 364106.8.4510_13.peg or 364106.8.817_11.peg or 364106.8.818_12.peg | -
Fumarate reductase | Fumarate + Menaquinol 8 => Menaquinone 8 + Succinate | cytosol | - | 364106.8.4628_26.peg or 364106.8.4629_24.peg or 364106.8.4630_23.peg | -
Succinate dehydrogenase (irreversible) (menaquinone8) | Menaquinone 8 + Succinate => Fumarate + Menaquinol 8 | cytosol | - | 364106.8.813_29.peg or 364106.8.814_33.peg | -
Fumarate reductase | 2-Demethylmenaquinol 8 + Fumarate => 2-Demethylmenaquinone 8 + Succinate | cytosol | 1.3.99.1 | 364106.8.4628_26.peg or 364106.8.4629_24.peg or 364106.8.4630_23.peg | -
Succinate dehydrogenase | FAD + Succinate + H+ => FADH2 + Fumarate | cytosol | - | - | -
Fumarase | Fumarate + H2O <=> (S)-Malate | cytosol | 4.2.1.2 | 364106.8.1844_36.peg or 364106.8.1845_34.peg or 364106.8.4596_34.peg or 364106.8.4614_36.peg | -
(S)-Malate:FAD oxidoreductase, irreversible | FAD + (S)-Malate + H+ => Oxaloacetate + FADH2 | cytosol | - | 364106.8.peg.2519 | -

Genes: 364106.8.1339_7.peg, 364106.8.1399_7.peg, 364106.8.4511_21.peg, 364106.8.4512_20.peg, 364106.8.819_21.peg, 364106.8.820_20.peg, 364106.8.peg.1585, 364106.8.peg.259, 364106.8.4628_26.peg, 364106.8.4629_24.peg, 364106.8.4630_23.peg, 364106.8.1844_36.peg, 364106.8.1845_34.peg, 364106.8.4596_34.peg, 364106.8.4614_36.peg, 364106.8.811.peg, 364106.8.257_13.peg, 364106.8.4508_11.peg, 364106.8.4509_12.peg, 364106.8.4510_13.peg, 364106.8.817_11.peg, 364106.8.818_12.peg, 364106.8.peg.720, 364106.8.peg.721, 364106.8.peg.722, 364106.8.3408_38.peg, 364106.8.3622_38.peg, 364106.8.4514_38.peg, 364106.8.888_38.peg, 364106.8.peg.2519, 364106.8.813_29.peg, 364106.8.814_33.peg

Subsystem: Citric Acid Cycle